Path2Models BMID000000141423: Butirosin and neomycin biosynthesis
Organism: Vibrio cholerae IEC224
2 reactions and 1 gene.
The model assigns no subsystems; reactions are grouped by the KEGG pathway of their KEGG reaction, so a group may be only a fragment of its pathway. Arrows are two-way because the pipeline did not curate directions.

- 2 H(+) + NADH(2-) + flavin mononucleotide <-> FMNH2 + NAD(+) in the intracellular. FMNH2:NAD+ oxidoreductase (EC 1.5.1.-, 1.5.1.29, 1.5.1.39, 1.5.1.41, 1.5.1.42), encoded by O3Y_01445.
- 2 H(+) + flavin mononucleotide + NADPH <-> FMNH2 + NADP(+) in the intracellular. FMNH2:NADP+ oxidoreductase (EC 1.5.1.-, 1.5.1.29, 1.5.1.38, 1.5.1.39), encoded by O3Y_01445.